A KEGG organism pathway
Organism: Cyanobacterium sp. IPPAS B-1200 (Prokaryotes > Bacteria > Cyanobacteriota > Cyanobacterium)
The steps and any description are KEGG's general ones. This genome's genes are matched to them by orthology.
Only part of this genome's gene assignments is listed here.

Reaction sequence 1 (genes listed for only part of it):
(1) alpha-D-Glucose => alpha-D-Glucose 6-phosphate. Reaction R01786 or R02189 or R09085.
(2) alpha-D-Glucose 6-phosphate <=> D-Fructose 6-phosphate (R13199, EC 5.3.1.9). Catalysed by glucose-6-phosphate isomerase: A5482_012120.
(3) D-Fructose 6-phosphate => D-Fructose 1,6-bisphosphate. Reaction R00756 or R05805.
(4) D-Fructose 1,6-bisphosphate <=> Glycerone phosphate + D-Glyceraldehyde 3-phosphate (R01068, EC 4.1.2.13). Catalysed by fructose-bisphosphate aldolase, class II: fba (A5482_012105).
(5) Glycerone phosphate <=> D-Glyceraldehyde 3-phosphate. D-Glyceraldehyde 3-phosphate <=> Glycerone phosphate (R01015, EC 5.3.1.1). Catalysed by triosephosphate isomerase (TIM): tpiA (A5482_006290).
(6) D-Glyceraldehyde 3-phosphate <=> 3-Phospho-D-glyceroyl phosphate. Reaction R01061 or R01063.
(7) 3-Phospho-D-glyceroyl phosphate <=> 3-Phospho-D-glycerate. Reaction R01512.
(8) 3-Phospho-D-glycerate <=> 2-Phospho-D-glycerate. 2-Phospho-D-glycerate <=> 3-Phospho-D-glycerate (R01518, EC 5.4.2.12). Catalysed by 2,3-bisphosphoglycerate-independent phosphoglycerate mutase: gpmI (A5482_006035).
(9) 2-Phospho-D-glycerate <=> Phosphoenolpyruvate. 2-Phospho-D-glycerate <=> Phosphoenolpyruvate + H2O (R00658, EC 4.2.1.11). Catalysed by enolase 1/2/3: eno (A5482_012285).
(10) Phosphoenolpyruvate => Pyruvate. ATP + Pyruvate <=> ADP + Phosphoenolpyruvate (R00200, EC 2.7.1.40). Catalysed by pyruvate kinase: pyk (A5482_007320).

Reaction sequence 2:
(1) beta-D-Glucose 6-phosphate => D-Glucono-1,5-lactone 6-phosphate. beta-D-Glucose 6-phosphate + NADP+ <=> D-Glucono-1,5-lactone 6-phosphate + NADPH + H+ (R02736, EC 1.1.1.363, 1.1.1.49). Catalysed by glucose-6-phosphate 1-dehydrogenase: zwf (A5482_012060). Alternatively: beta-D-Glucose 6-phosphate + NAD+ <=> D-Glucono-1,5-lactone 6-phosphate + NADH + H+ (R10907, EC 1.1.1.363). Catalysed by glucose-6-phosphate 1-dehydrogenase: zwf.
(2) D-Glucono-1,5-lactone 6-phosphate => 6-Phospho-D-gluconate. D-Glucono-1,5-lactone 6-phosphate + H2O <=> 6-Phospho-D-gluconate (R02035, EC 3.1.1.31). Catalysed by 6-phosphogluconolactonase: pgl (A5482_012775).
(3) 6-Phospho-D-gluconate => D-Ribulose 5-phosphate. 6-Phospho-D-gluconate + NADP+ <=> D-Ribulose 5-phosphate + CO2 + NADPH + H+ (R01528, EC 1.1.1.44). Catalysed by 6-phosphogluconate dehydrogenase: gnd (A5482_012295). Alternatively: 6-Phospho-D-gluconate + NAD+ <=> D-Ribulose 5-phosphate + CO2 + NADH + H+ (R10221, EC 1.1.1.343). Catalysed by 6-phosphogluconate dehydrogenase: gnd.

Reaction sequence 3 (genes listed for only part of it):
(1) D-Fructose 6-phosphate + D-Glyceraldehyde 3-phosphate <=> D-Erythrose 4-phosphate + D-Xylulose 5-phosphate (R01067, EC 2.2.1.1). Catalysed by transketolase: tkt (A5482_000820).
(2) D-Erythrose 4-phosphate + D-Fructose 6-phosphate <=> Sedoheptulose 7-phosphate + D-Glyceraldehyde 3-phosphate. Reaction R08575.
(3) Sedoheptulose 7-phosphate + D-Glyceraldehyde 3-phosphate <=> D-Ribose 5-phosphate + D-Xylulose 5-phosphate (R01641, EC 2.2.1.1). Catalysed by transketolase: tkt.
(4) D-Xylulose 5-phosphate <=> D-Ribulose 5-phosphate. D-Ribulose 5-phosphate <=> D-Xylulose 5-phosphate (R01529, EC 5.1.3.1). Catalysed by ribulose-phosphate 3-epimerase: rpe (A5482_010085).
(5) D-Ribulose 5-phosphate <=> D-Ribose 5-phosphate. D-Ribose 5-phosphate <=> D-Ribulose 5-phosphate (R01056, EC 5.3.1.6). Catalysed by ribose 5-phosphate isomerase A: rpiA (A5482_011150).

Reaction sequence 4:
(1) Glycine + Lipoylprotein <=> [Protein]-S8-aminomethyldihydrolipoyllysine + CO2 (R03425, EC 1.4.4.2). Catalysed by glycine cleavage system P protein (glycine dehydrogenase): gcvP (A5482_001770).
(2) [Protein]-S8-aminomethyldihydrolipoyllysine + Tetrahydrofolate <=> Dihydrolipoylprotein + 5,10-Methylenetetrahydrofolate + Ammonia (R04125, EC 2.1.2.10). Catalysed by glycine cleavage system T protein (aminomethyltransferase): gcvT (A5482_003415).
(3) Dihydrolipoylprotein => Lipoylprotein. Dihydrolipoylprotein + NAD+ <=> Lipoylprotein + NADH + H+ (R03815, EC 1.8.1.4). Catalysed by dihydrolipoyl dehydrogenase: lpdA (A5482_004050).
(4) From the substrate of step 2: Glycine + Tetrahydrofolate => Ammonia + 5,10-Methylenetetrahydrofolate. Glycine + Tetrahydrofolate + NAD+ <=> 5,10-Methylenetetrahydrofolate + Ammonia + CO2 + NADH + H+ (R01221, EC 1.4.1.27). Catalysed by glycine cleavage system P protein (glycine dehydrogenase): gcvP; dihydrolipoyl dehydrogenase: lpdA; glycine cleavage system T protein (aminomethyltransferase): gcvT; glycine cleavage system H protein: gcvH (A5482_012815).

Reaction sequence 5 (genes listed for only part of it):
(1) Oxaloacetate + Acetyl-CoA <=> Citrate. Citrate + CoA <=> Acetyl-CoA + H2O + Oxaloacetate (R00351, EC 2.3.3.5). Catalysed by 2-methylcitrate synthase: A5482_007690.
(2) Citrate => Isocitrate. Citrate <=> cis-Aconitate + H2O (R01325, EC 4.2.1.3). Catalysed by aconitate hydratase 2 / 2-methylisocitrate dehydratase: acnB (A5482_007705). Then: Isocitrate <=> cis-Aconitate + H2O (R01900, EC 4.2.1.3). Catalysed by aconitate hydratase 2 / 2-methylisocitrate dehydratase: acnB. Alternatively: Citrate <=> Isocitrate (R01324, EC 4.2.1.3). Catalysed by aconitate hydratase 2 / 2-methylisocitrate dehydratase: acnB.
(3) Isocitrate => 2-Oxoglutarate. Reaction R01899 then R00268 or R00267 or R00709.

Reaction sequence 6:
(1) Phosphoenolpyruvate + CO2 => Oxaloacetate. Orthophosphate + Oxaloacetate <=> H2O + Phosphoenolpyruvate + CO2 (R00345, EC 4.1.1.31). Catalysed by phosphoenolpyruvate carboxylase: ppc (A5482_008190).
(2) Oxaloacetate <=> (S)-Malate. (S)-Malate + NAD+ <=> Oxaloacetate + NADH + H+ (R00342, EC 1.1.1.37). Catalysed by malate dehydrogenase: mdh (A5482_008615).

Reaction sequence 7 (genes listed for only part of it):
(1) CO2 + D-Ribulose 1,5-bisphosphate => 3-Phospho-D-glycerate. D-Ribulose 1,5-bisphosphate + CO2 + H2O <=> 2 3-Phospho-D-glycerate (R00024, EC 4.1.1.39). Catalysed by ribulose-bisphosphate carboxylase small chain: A5482_000940.
(2) 3-Phospho-D-glycerate <=> 3-Phospho-D-glyceroyl phosphate. Reaction R01512.
(3) 3-Phospho-D-glyceroyl phosphate <=> D-Glyceraldehyde 3-phosphate. Reaction R01061 or R01063.
(4) D-Glyceraldehyde 3-phosphate <=> Glycerone phosphate. Reaction R01015 (tpiA), as in step 5 of reaction sequence 1.
(5) D-Glyceraldehyde 3-phosphate + Glycerone phosphate <=> D-Fructose 1,6-bisphosphate. Reaction R01068 (fba), as in step 4 of reaction sequence 1.
(6) D-Fructose 1,6-bisphosphate => D-Fructose 6-phosphate. D-Fructose 1,6-bisphosphate + H2O <=> D-Fructose 6-phosphate + Orthophosphate (R00762, EC 3.1.3.11). Catalysed by fructose-1,6-bisphosphatase I: fbp (A5482_004850); fructose-1,6-bisphosphatase II / sedoheptulose-1,7-bisphosphatase: glpX (A5482_006670).
(7) D-Fructose 6-phosphate + D-Glyceraldehyde 3-phosphate <=> D-Erythrose 4-phosphate + D-Xylulose 5-phosphate. Reaction R01067 (tkt), as in step 1 of reaction sequence 3.
(8) D-Erythrose 4-phosphate + Glycerone phosphate => Sedoheptulose 1,7-bisphosphate. Sedoheptulose 1,7-bisphosphate <=> Glycerone phosphate + D-Erythrose 4-phosphate (R01829, EC 4.1.2.13). Catalysed by fructose-bisphosphate aldolase, class II: fba.
(9) From the product of step 7: D-Erythrose 4-phosphate + D-Fructose 6-phosphate <=> Sedoheptulose 7-phosphate + D-Glyceraldehyde 3-phosphate. Reaction R08575.
(10) From the product of step 8: Sedoheptulose 1,7-bisphosphate => Sedoheptulose 7-phosphate. Sedoheptulose 1,7-bisphosphate + H2O <=> Sedoheptulose 7-phosphate + Orthophosphate (R01845, EC 3.1.3.11, 3.1.3.37). Catalysed by fructose-1,6-bisphosphatase II / sedoheptulose-1,7-bisphosphatase: glpX.
(11) Sedoheptulose 7-phosphate + D-Glyceraldehyde 3-phosphate <=> D-Ribose 5-phosphate + D-Xylulose 5-phosphate. Reaction R01641 (tkt), as in step 3 of reaction sequence 3.
(12) D-Ribose 5-phosphate <=> D-Ribulose 5-phosphate. Reaction R01056 (rpiA), as in step 5 of reaction sequence 3.
(13) From the product of step 11: D-Xylulose 5-phosphate <=> D-Ribulose 5-phosphate. Reaction R01529 (rpe), as in step 4 of reaction sequence 3.
(14) D-Ribulose 5-phosphate => D-Ribulose 1,5-bisphosphate. Reaction R01523.

Further reactions:
  Acetyl-CoA => Malonyl-CoA. ATP + Acetyl-CoA + HCO3- <=> ADP + Orthophosphate + Malonyl-CoA (R00742, EC 6.4.1.2). Catalysed by acetyl-CoA carboxylase, biotin carboxylase subunit: accC (A5482_013075); acetyl-CoA carboxylase carboxyl transferase subunit beta: accD (A5482_004730); acetyl-CoA carboxylase biotin carboxyl carrier protein: accB (A5482_007300).
  Fumarate <=> (S)-Malate. (S)-Malate <=> Fumarate + H2O (R01082, EC 4.2.1.2). Catalysed by fumarate hydratase, class II: fumC (A5482_004740).
  D-Ribulose 1,5-bisphosphate => 2-Phosphoglycolate + 3-Phospho-D-glycerate. D-Ribulose 1,5-bisphosphate + Oxygen <=> 3-Phospho-D-glycerate + 2-Phosphoglycolate (R03140, EC 4.1.1.39). Catalysed by ribulose-bisphosphate carboxylase small chain: A5482_000940.
  Glycine => L-Serine. 5,10-Methylenetetrahydrofolate + Glycine + H2O <=> Tetrahydrofolate + L-Serine (R00945, EC 2.1.2.1). Catalysed by glycine hydroxymethyltransferase: glyA (A5482_008480).
  D-Glycerate => 3-Phospho-D-glycerate. ATP + D-Glycerate <=> ADP + 3-Phospho-D-glycerate (R01514, EC 2.7.1.31). Catalysed by D-glycerate 3-kinase: A5482_010910.
  Acetate => Acetyl-CoA. ATP + Acetate + CoA <=> AMP + Diphosphate + Acetyl-CoA (R00235, EC 6.2.1.1). Catalysed by acetyl-CoA synthetase: acs (A5482_005155).
  10-Formyltetrahydrofolate => 5,10-Methenyltetrahydrofolate. 5,10-Methenyltetrahydrofolate + H2O <=> 10-Formyltetrahydrofolate + H+ (R01655, EC 3.5.4.9). Catalysed by methylenetetrahydrofolate dehydrogenase (NADP+) / methenyltetrahydrofolate cyclohydrolase: folD (A5482_006020).
  5,10-Methenyltetrahydrofolate => 5,10-Methylenetetrahydrofolate. 5,10-Methylenetetrahydrofolate + NADP+ <=> 5,10-Methenyltetrahydrofolate + NADPH (R01220, EC 1.5.1.5). Catalysed by methylenetetrahydrofolate dehydrogenase (NADP+) / methenyltetrahydrofolate cyclohydrolase: folD.
  3-Phospho-D-glycerate => 3-Phosphonooxypyruvate. 3-Phospho-D-glycerate + NAD+ <=> 3-Phosphonooxypyruvate + NADH + H+ (R01513, EC 1.1.1.95). Catalysed by D-3-phosphoglycerate dehydrogenase / 2-oxoglutarate reductase: serA (A5482_005450).
  L-Serine => O-Acetyl-L-serine. L-Serine + Acetyl-CoA <=> O-Acetyl-L-serine + CoA (R00586, EC 2.3.1.30). Catalysed by serine O-acetyltransferase: cysE (A5482_011360).
  (Z)-But-2-ene-1,2,3-tricarboxylate <=> (2S,3R)-3-Hydroxybutane-1,2,3-tricarboxylate. (2S,3R)-3-Hydroxybutane-1,2,3-tricarboxylate <=> (Z)-But-2-ene-1,2,3-tricarboxylate + H2O (R04425, EC 4.2.1.99). Catalysed by aconitate hydratase 2 / 2-methylisocitrate dehydratase: acnB.
  Pyruvate => Acetyl-CoA. Pyruvate + CoA + NAD+ <=> Acetyl-CoA + CO2 + NADH + H+ (R00209, EC 1.2.1.104). Catalysed by pyruvate dehydrogenase E1 component subunit alpha: pdhA (A5482_010555); dihydrolipoyl dehydrogenase: lpdA.
  2-Oxoglutarate => Succinyl-CoA. 2-Oxoglutarate + CoA + NAD+ <=> Succinyl-CoA + CO2 + NADH + H+ (R08549, EC 1.2.1.105). Catalysed by dihydrolipoyl dehydrogenase: lpdA.
  alpha-D-Glucose 6-phosphate <=> beta-D-Fructose 6-phosphate (R02740, EC 5.3.1.9). Catalysed by glucose-6-phosphate isomerase: A5482_012120.
  Formaldehyde => Formate. S-(Hydroxymethyl)glutathione + NAD+ <=> S-Formylglutathione + NADH + H+ (R06983, EC 1.1.1.284). Catalysed by S-(hydroxymethyl)glutathione dehydrogenase / alcohol dehydrogenase: A5482_002640.

This pathway is Carbon metabolism - Cyanobacterium sp. IPPAS B-1200.
KEGG pathway cyr01200
Class: Pathway map

Modules complete in this genome:
  Cysteine biosynthesis, serine => cysteine (M00021)
  Citrate cycle, first carbon oxidation, oxaloacetate => 2-oxoglutarate (M00010)
  Glycolysis, core module involving three-carbon compounds (M00002)
  Pentose phosphate pathway, oxidative phase, glucose-6P => ribulose-5P (M00006)
  Glycolysis (Embden-Meyerhof pathway), glucose => pyruvate (M00001)
  Pentose phosphate pathway, non-oxidative phase, fructose-6P => ribose-5P (M00007)
  Glycine cleavage system (M00621)
  CAM (Crassulacean acid metabolism), dark (M00168)
